# Degradation of aromatic compounds - Spirosoma foliorum
KEGG pathway sfol01220
Organism: Spirosoma foliorum (Prokaryotes > Bacteria > Bacteroidota > Spirosoma)
Derived from the reference map by orthology, which does not show that the pathway is active here.
Class: Pathway map

Reactions
  Catechol => 2-Hydroxymuconate semialdehyde. Catechol + Oxygen <=> 2-Hydroxymuconate semialdehyde (R00816, EC 1.13.11.2). Catalysed by catechol 2,3-dioxygenase: H3H32_32355.
  4-Methylcatechol => 2-Hydroxy-5-methyl-cis,cis-muconic semialdehyde. 4-Methylcatechol + Oxygen <=> 2-Hydroxy-5-methyl-cis,cis-muconic semialdehyde (R05295, EC 1.13.11.2). Catalysed by catechol 2,3-dioxygenase: H3H32_32355.
  2-Carboxy-2,5-dihydro-5-oxofuran-2-acetate => 2-Oxo-2,3-dihydrofuran-5-acetate. 2-Carboxy-2,5-dihydro-5-oxofuran-2-acetate <=> 2-Oxo-2,3-dihydrofuran-5-acetate + CO2 (R03470, EC 4.1.1.44). Catalysed by 4-carboxymuconolactone decarboxylase: H3H32_10355.
  2,3-Dihydroxytoluene => 2-Hydroxy-6-keto-2,4-heptadienoate. 2,3-Dihydroxytoluene + Oxygen <=> 2-Hydroxy-6-keto-2,4-heptadienoate (R04089, EC 1.13.11.2). Catalysed by catechol 2,3-dioxygenase: H3H32_32355.
  epsilon-Caprolactone => 6-Hydroxyhexanoic acid. epsilon-Caprolactone + H2O <=> 6-Hydroxyhexanoic acid (R03751, EC 3.1.1.17). Catalysed by gluconolactonase: H3H32_06840, H3H32_20660, H3H32_25385, H3H32_31170.
  3-Vinylcatechol => 2-Hydroxy-6-oxoocta-2,4,7-trienoate. 3-Vinylcatechol + Oxygen <=> 2-Hydroxy-6-oxoocta-2,4,7-trienoate (R05404, EC 1.13.11.2). Catalysed by catechol 2,3-dioxygenase: H3H32_32355.
  1-Hydroxymethylnaphthalene => 1-Naphthaldehyde. 1-Hydroxymethylnaphthalene + NAD+ <=> 1-Naphthaldehyde + NADH + H+ (R06917, EC 1.1.1.1). Catalysed by alcohol dehydrogenase, propanol-preferring: adhP (H3H32_24055).
  (2-Naphthyl)methanol => 2-Naphthaldehyde. (2-Naphthyl)methanol + NAD+ <=> 2-Naphthaldehyde + NADH + H+ (R06927, EC 1.1.1.1). Catalysed by alcohol dehydrogenase, propanol-preferring: adhP.
